Glycerolipid metabolism in Fusobacterium necrophorum (metagenomic species pangenome msp_0574c)
Subsystem of Gut microbiome atlas model msp_0574c, a genome-scale metabolic model of Fusobacterium necrophorum (metagenomic species pangenome msp_0574c). It holds 5 reactions.
The model file names no subsystems; reactions are grouped by the subsystem or pathway that their identifiers have in BiGG, VMH, KEGG or MetaCyc, so a group may be only a fragment of its pathway.

1. Glycerol-ester acylhydrolase, EC 3.1.1.23, 3.1.1.79
   H2O + Glyceride -> Carboxylic acid + H+ + Glycerol  (cytosol)

2. ATP:glycerol 3-phosphotransferase, EC 2.7.1.30
   ATP + Glycerol -> ADP + Glycerol-3-phosphate  (cytosol)

3. acyl-CoA:sn-glycerol-3-phosphate 1-O-acyltransferase, EC 2.3.1.15
   Glycerol-3-phosphate + Acyl-CoA -> CoA + 1-Acyl-sn-glycerol 3-phosphate  (cytosol)

4. 1-acylglycerol-3-phosphate O-acyltransferase, EC 2.3.1.51
   1-Acyl-sn-glycerol 3-phosphate + Acyl-CoA -> CoA + 1,2-diacyl-sn-glycerol 3-phosphate  (cytosol)

5. ATP:1,2-diacylglycerol 3-phosphotransferase, EC 2.7.1.107
   ATP + 1,2-Diacyl-sn-glycerol -> ADP + 1,2-diacyl-sn-glycerol 3-phosphate  (cytosol)